Toluene degradation in Megamonas hypermegale ART12/1
Subsystem of 657316.3 (emmamglass/PATHGENN), a genome-scale metabolic model of Megamonas hypermegale ART12/1. It holds 4 reactions and 2 genes.
The model file names no subsystems; reactions are grouped by the subsystem or pathway that their identifiers have in BiGG, VMH, KEGG or MetaCyc, so a group may be only a fragment of its pathway.
Gene identifiers with a prefix, such as tpro:Ga0080559_TMP1225, appear to be sequence matches in KEGG and can belong to other species.

- 4-Methylmuconolactone => H+ + 3-Methyl-cis,cis-muconate in the cytosol. 4-Methylmuconolactone lyase (decyclizing) (EC 5.5.1.1, 5.5.1.7), encoded by tpro:Ga0080559_TMP1225.
- 3-Methyl-cis,cis-muconate + H+ <=> 3-Methylmuconolactone in the cytosol. muconate cycloisomerase (EC 5.5.1.1), encoded by tpro:Ga0080559_TMP1225.
- 2-Chloro-5-methyl-cis-dienelactone + H2O <=> 2-Chloro-5-methylmaleylacetate + H+ in the cytosol. Dienelactone Hydrolase (EC 3.1.1.45), encoded by dpg:DESPIGER_0862.
- 3-Chloro-2-methylmaleylacetate + H+ => 3-Chloro-2-methyldienelactone + H2O in the cytosol. Dienelactone Hydrolase (EC 3.1.1.45), encoded by dpg:DESPIGER_0862.